FNEF8-bin_7_model_KBase_model (celawson87/reverseEcology): Reactions with no subsystem (part 2 of 2)
Organism: an organism or community that the file does not name
239 reactions and 235 genes.

- 24 UDP-N-acetylglucosamine + Anteisopentadecanoyllipoteichoic acid (n=24), linked, unsubstituted ⇌ 24 UDP + Anteisopentadecanoyllipoteichoic acid (n=24), linked, N-acetyl-D-glucosamine in the cytosol_0. anteisopentadecanoyl-lipoteichoic acid synthesis (n=24), linked, N-acetylglucosamine substituted (EC 2.7.8.-), encoded by FNEF8-bin_7.genome.CDS.2609 or FNEF8-bin_7.genome.CDS.2068 or FNEF8-bin_7.genome.CDS.3981.
- H2O + H+ + Biuret ⇌ CO2 + NH3 + Urea in the cytosol_0. Biuret amidohydrolase (EC 3.5.1.84), encoded by FNEF8-bin_7.genome.CDS.2519.
- NADH + H+ + 8-methyl-trans-dec-2-enoyl-ACP → NAD + 8-methyl-decanoyl-ACP in the cytosol_0. 8-methyl-trans-dec-2-enoyl-ACP:NAD+ oxidoreductase (A-specific) (EC 1.3.1.0), encoded by FNEF8-bin_7.genome.CDS.3132.
- Malonyl-acyl-carrierprotein- + 8-methyl-decanoyl-ACP → CO2 + ACP + 10-methyl-3-oxo-dodecanoyl-ACP in the cytosol_0. 8-methyl-decanoyl-ACP:malonyl-[acyl-carrier-protein] C-acyltransferase (decarboxylating) (EC 2.3.1.0), encoded by FNEF8-bin_7.genome.CDS.3025.
- NADPH + H+ + 10-methyl-3-oxo-dodecanoyl-ACP ⇌ NADP + 10-methyl-3-hydroxy-dodecanoyl-ACP in the cytosol_0. 10-methyl-3-oxo-dodecanoyl-ACP:NADP+ oxidoreductase (EC 1.1.1.0), encoded by FNEF8-bin_7.genome.CDS.3131 or FNEF8-bin_7.genome.CDS.2611 or FNEF8-bin_7.genome.CDS.3980 or FNEF8-bin_7.genome.CDS.2454 or FNEF8-bin_7.genome.CDS.2691 or FNEF8-bin_7.genome.CDS.3064.
- ATP + H2CO3 + AIR → ADP + Phosphate + H+ + 5'-Phosphoribosyl-4-carboxy-5-aminoimidazole in the cytosol_0. NCAIR synthetase and NCAIR mutase, encoded by (FNEF8-bin_7.genome.CDS.2287) and (FNEF8-bin_7.genome.CDS.2288).
- NADH + H+ + 14-methyl-trans-pentadec-2-enoyl-ACP → NAD + 14-methyl-pentadecanoyl-ACP in the cytosol_0. 14-methyl-trans-pentadec-2-enoyl-ACP:NAD+ oxidoreductase (A-specific) (EC 1.3.1.0), encoded by FNEF8-bin_7.genome.CDS.3132.
- NADH + H+ + 13-methyl-trans-tetra-dec-2-enoyl-ACP → NAD + 13-methyl-tetra-decanoyl-ACP in the cytosol_0. 13-methyl-trans-tetra-dec-2-enoyl-ACP:NAD+ oxidoreductase (A-specific) (EC 1.3.1.0), encoded by FNEF8-bin_7.genome.CDS.3132.
- Malonyl-acyl-carrierprotein- + 13-methyl-tetra-decanoyl-ACP → CO2 + ACP + 15-methyl-3-oxo-hexa-decanoyl-ACP in the cytosol_0. 13-methyl-tetra-decanoyl-ACP:malonyl-[acyl-carrier-protein] C-acyltransferase (decarboxylating) (EC 2.3.1.0), encoded by FNEF8-bin_7.genome.CDS.3025.
- NADPH + H+ + 15-methyl-3-oxo-hexa-decanoyl-ACP ⇌ NADP + 15-methyl-3-hydroxy-hexa-decanoyl-ACP in the cytosol_0. 15-methyl-3-oxo-hexa-decanoyl-ACP:NADP+ oxidoreductase (EC 1.1.1.0), encoded by FNEF8-bin_7.genome.CDS.3980 or FNEF8-bin_7.genome.CDS.2611 or FNEF8-bin_7.genome.CDS.2691 or FNEF8-bin_7.genome.CDS.2454 or FNEF8-bin_7.genome.CDS.3064 or FNEF8-bin_7.genome.CDS.3131.
- Glycerol-3-phosphate + Q ⇌ Glycerone-phosphate + QH2 in the cytosol_0. sn-glycerol 3-phosphate:ubiquinone oxidoreductase (EC 1.1.5.3), encoded by FNEF8-bin_7.genome.CDS.2845 or FNEF8-bin_7.genome.CDS.2806.
- Glycerol-3-phosphate + Chinone ⇌ Glycerone-phosphate + Quinol in the cytosol_0. sn-glycerol 3-phosphate:quinone oxidoreductase (EC 1.1.5.3), encoded by FNEF8-bin_7.genome.CDS.2806 or FNEF8-bin_7.genome.CDS.2845.
- ATP + NH3 + Undecaprenyl-diphospho-N-acetylmuramoyl-(N-acetylglucosamine)-L-alanyl-D-glutamyl-L-lysyl-D-alanyl-D-alanine → ADP + Phosphate + H+ + Undecaprenyl-diphospho-N-acetylmuramoyl-(N-acetylglucosamine)-L-alanyl-D-glutaminyl-L-lysyl-D-alanyl-D-alanine in the cytosol_0. Undecaprenyl-diphospho-N-acetylmuramoyl-(N-acetylglucosamine)- (EC 6.3.1.2), encoded by FNEF8-bin_7.genome.CDS.2177 or FNEF8-bin_7.genome.CDS.2744.
- Inositol 1-phosphate ⇌ D-glucose-6-phosphate in the cytosol_0. myo Inositol 1 phosphate synthase, encoded by FNEF8-bin_7.genome.CDS.2733.
- Acetyl-CoA + Carboxybiotin-carboxyl-carrier protein → Malonyl-CoA + Holo-[carboxylase] in the cytosol_0. Acetyl-CoA:carbon-dioxide ligase (ADP-forming) (EC 6.4.1.2), encoded by (FNEF8-bin_7.genome.CDS.2285) and (FNEF8-bin_7.genome.CDS.2285).
- Malonyl-CoA + Anthranilate ⇌ CoA + N-Malonylanthranilate in the cytosol_0. Malonyl-CoA:anthranilate N-malonyltransferase (EC 2.3.1.113), encoded by FNEF8-bin_7.genome.CDS.2292.
- NADH + H+ + 10-methyl-trans-undec-2-enoyl-ACP → NAD + 10-methyl-undecanoyl-ACP in the cytosol_0. 10-methyl-trans-undec-2-enoyl-ACP:NAD+ oxidoreductase (A-specific) (EC 1.3.1.0), encoded by FNEF8-bin_7.genome.CDS.3132.
- Malonyl-acyl-carrierprotein- + 10-methyl-undecanoyl-ACP → CO2 + ACP + 12-methyl-3-oxo-tridecanoyl-ACP in the cytosol_0. 10-methyl-undecanoyl-ACP:malonyl-[acyl-carrier-protein] C-acyltransferase (decarboxylating) (EC 2.3.1.0), encoded by FNEF8-bin_7.genome.CDS.3025.
- NADPH + H+ + 12-methyl-3-oxo-tridecanoyl-ACP ⇌ NADP + 12-methyl-3-hydroxy-tridecanoyl-ACP in the cytosol_0. 12-methyl-3-oxo-tridecanoyl-ACP:NADP+ oxidoreductase (EC 1.1.1.0), encoded by FNEF8-bin_7.genome.CDS.3131 or FNEF8-bin_7.genome.CDS.3980 or FNEF8-bin_7.genome.CDS.2611 or FNEF8-bin_7.genome.CDS.2691 or FNEF8-bin_7.genome.CDS.2454 or FNEF8-bin_7.genome.CDS.3064.
- NADH + H+ + 6-methyl-trans-hept-2-enoyl-ACP → NAD + 6-methyl-heptanoyl-ACP in the cytosol_0. 6-methyl-trans-hept-2-enoyl-ACP:NAD+ oxidoreductase (A-specific) (EC 1.3.1.0), encoded by FNEF8-bin_7.genome.CDS.3132.
- Malonyl-acyl-carrierprotein- + 6-methyl-heptanoyl-ACP → CO2 + ACP + 8-methyl-3-oxo-nonanoyl-ACP in the cytosol_0. 6-methyl-heptanoyl-ACP:malonyl-[acyl-carrier-protein] C-acyltransferase (decarboxylating) (EC 2.3.1.0), encoded by FNEF8-bin_7.genome.CDS.3025.
- NADPH + H+ + 8-methyl-3-oxo-nonanoyl-ACP ⇌ NADP + 8-methyl-3-hydroxy-nonanoyl-ACP in the cytosol_0. 8-methyl-3-oxo-nonanoyl-ACP:NADP+ oxidoreductase (EC 1.1.1.0), encoded by FNEF8-bin_7.genome.CDS.3131 or FNEF8-bin_7.genome.CDS.3980 or FNEF8-bin_7.genome.CDS.2611 or FNEF8-bin_7.genome.CDS.2691 or FNEF8-bin_7.genome.CDS.2454 or FNEF8-bin_7.genome.CDS.3064.
- H+ + dATP + GMP ⇌ GDP + dADP in the cytosol_0. guanylate kinase (GMP:dATP), encoded by FNEF8-bin_7.genome.CDS.2057.
- NAD + 5beta-Cholestane-3alpha,7alpha,26-triol ⇌ NADH + H+ + 3alpha,7alpha-Dihydroxy-5beta-cholestan-26-al in the cytosol_0. rxn03282 (EC 1.1.1.1), encoded by FNEF8-bin_7.genome.CDS.2586 or FNEF8-bin_7.genome.CDS.3188 or FNEF8-bin_7.genome.CDS.2997 or FNEF8-bin_7.genome.CDS.2449 or FNEF8-bin_7.genome.CDS.3364.
- → RNA transcription in the cytosol_0. RNA transcription, encoded by (FNEF8-bin_7.genome.CDS.2537) and (FNEF8-bin_7.genome.CDS.2506) and (FNEF8-bin_7.genome.CDS.2879) and (FNEF8-bin_7.genome.CDS.1367) and (FNEF8-bin_7.genome.CDS.1354) and (FNEF8-bin_7.genome.CDS.2865) and (FNEF8-bin_7.genome.CDS.3605 or FNEF8-bin_7.genome.CDS.2239 or FNEF8-bin_7.genome.CDS.2866).
- 3-Phospho-D-erythronate ⇌ H2O + Phosphoenol-4-deoxy-3-tetrulosonate in the cytosol_0. 3-Phospho-D-erythronate hydro-lyase (EC 4.2.1.11), encoded by FNEF8-bin_7.genome.CDS.3509.
- H+ + Palmitoyl-ACP + 1-hexadecanoyl-sn-glycerol 3-phosphate → ACP + 1,2-dihexadecanoyl-sn-glycerol 3-phosphate in the cytosol_0. 1-hexadecanoyl-sn-glycerol 3-phosphate O-acyltransferase (n-C16:0) (EC 2.3.1.51), encoded by FNEF8-bin_7.genome.CDS.2181 or FNEF8-bin_7.genome.CDS.2729 or FNEF8-bin_7.genome.CDS.3275 or FNEF8-bin_7.genome.CDS.2740.
- CTP + 1,2-dihexadecanoyl-sn-glycerol 3-phosphate ⇌ PPi + H+ + CDP-1,2-dihexadecanoylglycerol in the cytosol_0. CDP-diacylglycerol synthetase (n-C16:0) (EC 2.7.7.41), encoded by FNEF8-bin_7.genome.CDS.2640.
- Glycerol-3-phosphate + CDP-1,2-dihexadecanoylglycerol ⇌ CMP + Phosphatidylglycerophosphate dihexadecanoyl in the cytosol_0. Phosphatidylglycerol synthase (n-C16:0) (EC 2.7.8.5), encoded by FNEF8-bin_7.genome.CDS.3162 or FNEF8-bin_7.genome.CDS.3389 or FNEF8-bin_7.genome.CDS.2252.
- H2O + beta-D-Mannoside ⇌ D-Mannose + ROH in the cytosol_0. beta-D-mannoside mannohydrolase (EC 3.2.1.25), encoded by FNEF8-bin_7.genome.CDS.3464.
- O2 + 4 H+ + 4 Cytochrome c2+ ⇌ 2 H2O + 4 Cytochrome c3+ in the cytosol_0. Ferrocytochrome-c:oxygen oxidoreductase (EC 1.7.2.1, 1.9.3.1), encoded by ((FNEF8-bin_7.genome.CDS.3650)) or ((FNEF8-bin_7.genome.CDS.3194 or FNEF8-bin_7.genome.CDS.3649)) or ((FNEF8-bin_7.genome.CDS.3642)).
- H2O + NAD + Aminoacetaldehyde → NADH + Glycine + 2 H+ in the cytosol_0. aldehyde dehydrogenase (aminoacetaldehyde, NAD), encoded by FNEF8-bin_7.genome.CDS.3968 or FNEF8-bin_7.genome.CDS.2461 or FNEF8-bin_7.genome.CDS.2776 or FNEF8-bin_7.genome.CDS.2046.
- H2O + Ala-Leu → L-Alanine + L-Leucine in the cytosol_0. aminopeptidase (EC 3.4.13.18), encoded by ((FNEF8-bin_7.genome.CDS.2531)) or ((FNEF8-bin_7.genome.CDS.2295 or FNEF8-bin_7.genome.CDS.3663)) or ((FNEF8-bin_7.genome.CDS.3712 or FNEF8-bin_7.genome.CDS.3928)).
- NAD + Secondary alcohol ⇌ NADH + H+ + Ketone in the cytosol_0. Secondary_alcohol:NAD+ oxidoreductase (EC 1.1.1.1), encoded by FNEF8-bin_7.genome.CDS.3188 or FNEF8-bin_7.genome.CDS.2586 or FNEF8-bin_7.genome.CDS.2997 or FNEF8-bin_7.genome.CDS.2449 or FNEF8-bin_7.genome.CDS.3364.
- ATP + CoA + fa12 → PPi + AMP + fa12coa in the cytosol_0. FACOAL170(anteiso) (EC 6.2.1.3), encoded by FNEF8-bin_7.genome.CDS.2725 or FNEF8-bin_7.genome.CDS.3272 or FNEF8-bin_7.genome.CDS.3440.
- → Protein biosynthesis in the cytosol_0. Protein biosynthesis, encoded by (FNEF8-bin_7.genome.CDS.2538) and (FNEF8-bin_7.genome.CDS.2869) and (FNEF8-bin_7.genome.CDS.2884) and (FNEF8-bin_7.genome.CDS.2525) and (FNEF8-bin_7.genome.CDS.2527) and (FNEF8-bin_7.genome.CDS.3948) and (FNEF8-bin_7.genome.CDS.2526) and (FNEF8-bin_7.genome.CDS.2533) and (FNEF8-bin_7.genome.CDS.2268) and (FNEF8-bin_7.genome.CDS.2534) and (FNEF8-bin_7.genome.CDS.3952) and (FNEF8-bin_7.genome.CDS.3137) and (FNEF8-bin_7.genome.CDS.3486) and (FNEF8-bin_7.genome.CDS.2870) and (FNEF8-bin_7.genome.CDS.2535) and (FNEF8-bin_7.genome.CDS.2518) and (FNEF8-bin_7.genome.CDS.1541 or FNEF8-bin_7.genome.CDS.1540) and (FNEF8-bin_7.genome.CDS.3937) and (FNEF8-bin_7.genome.CDS.3069 or FNEF8-bin_7.genome.CDS.2686) and (FNEF8-bin_7.genome.CDS.2886) and (FNEF8-bin_7.genome.CDS.3949) and (FNEF8-bin_7.genome.CDS.3954) and (FNEF8-bin_7.genome.CDS.2861) and (FNEF8-bin_7.genome.CDS.3619 or FNEF8-bin_7.genome.CDS.3472) and (FNEF8-bin_7.genome.CDS.1353) and (FNEF8-bin_7.genome.CDS.3416) and (FNEF8-bin_7.genome.CDS.2860) and (FNEF8-bin_7.genome.CDS.2862) and (FNEF8-bin_7.genome.CDS.2905 or FNEF8-bin_7.genome.CDS.2421) and (FNEF8-bin_7.genome.CDS.2536) and (FNEF8-bin_7.genome.CDS.2249 or FNEF8-bin_7.genome.CDS.3623) and (FNEF8-bin_7.genome.CDS.2269) and (FNEF8-bin_7.genome.CDS.2675 or FNEF8-bin_7.genome.CDS.3953) and (FNEF8-bin_7.genome.CDS.2851 or FNEF8-bin_7.genome.CDS.2797) and (FNEF8-bin_7.genome.CDS.3134) and (FNEF8-bin_7.genome.CDS.3309 or FNEF8-bin_7.genome.CDS.3842 or FNEF8-bin_7.genome.CDS.2937 or FNEF8-bin_7.genome.CDS.2140) and (FNEF8-bin_7.genome.CDS.2887 or FNEF8-bin_7.genome.CDS.2404) and (FNEF8-bin_7.genome.CDS.2666) and (FNEF8-bin_7.genome.CDS.2528) and (FNEF8-bin_7.genome.CDS.2524) and (FNEF8-bin_7.genome.CDS.2516 or FNEF8-bin_7.genome.CDS.2091) and (FNEF8-bin_7.genome.CDS.2381 or FNEF8-bin_7.genome.CDS.2502) and (FNEF8-bin_7.genome.CDS.3144) and (FNEF8-bin_7.genome.CDS.3135) and (FNEF8-bin_7.genome.CDS.2490) and (FNEF8-bin_7.genome.CDS.3138).
- H2O + Steryl ester ⇌ Carboxylic acid + H+ + Sterol in the cytosol_0. Steryl-ester acylhydrolase (EC 3.1.1.13), encoded by FNEF8-bin_7.genome.CDS.3065 or FNEF8-bin_7.genome.CDS.2690.
- H2O + NAD + Glyoxalate ⇌ NADH + 2 H+ + Oxalate in the cytosol_0. aldehyde dehydrogenase (glyoxylate, NAD), encoded by FNEF8-bin_7.genome.CDS.2046 or FNEF8-bin_7.genome.CDS.2776 or FNEF8-bin_7.genome.CDS.3968 or FNEF8-bin_7.genome.CDS.2461.
- ATP + Anthranilate ⇌ PPi + H+ + N-Adenylylanthranilate in the cytosol_0. ATP:anthranilate N-adenylyltransferase (EC 2.7.7.55), encoded by FNEF8-bin_7.genome.CDS.3413.
- H+ + Tetradecenoyl-ACP + 1-tetradec-7-enoyl-sn-glycerol 3-phosphate → ACP + 1,2-ditetradec-7-enoyl-sn-glycerol 3-phosphate in the cytosol_0. 1-tetradec-7-enoyl-sn-glycerol 3-phosphate O-acyltransferase (n-C14:1) (EC 2.3.1.51), encoded by FNEF8-bin_7.genome.CDS.2729 or FNEF8-bin_7.genome.CDS.2740 or FNEF8-bin_7.genome.CDS.3275 or FNEF8-bin_7.genome.CDS.2181.
- CTP + 1,2-ditetradec-7-enoyl-sn-glycerol 3-phosphate ⇌ PPi + H+ + CDP-1,2-ditetradec-7-enoylglycerol in the cytosol_0. CDP-diacylglycerol synthetase (n-C14:1) (EC 2.7.7.41), encoded by FNEF8-bin_7.genome.CDS.2640.
- Glycerol-3-phosphate + CDP-1,2-ditetradec-7-enoylglycerol ⇌ CMP + Phosphatidylglycerophosphate ditetradec-7-enoyl in the cytosol_0. Phosphatidylglycerol synthase (n-C14:1) (EC 2.7.8.5), encoded by FNEF8-bin_7.genome.CDS.3389 or FNEF8-bin_7.genome.CDS.2252 or FNEF8-bin_7.genome.CDS.3162.
- ATP + CoA + hexadecenoate → PPi + AMP + Hexadecenoyl-CoA in the cytosol_0. fatty-acid--CoA ligase (hexadecenoate), peroxisomal, encoded by FNEF8-bin_7.genome.CDS.3440 or FNEF8-bin_7.genome.CDS.3272 or FNEF8-bin_7.genome.CDS.2725.
- UDP-glucosamine ⇌ UDP-galactosamine in the cytosol_0. UDPglucosamine 4-epimerase (EC 5.1.3.16), encoded by FNEF8-bin_7.genome.CDS.3995 or FNEF8-bin_7.genome.CDS.2071 or FNEF8-bin_7.genome.CDS.3280 or FNEF8-bin_7.genome.CDS.3460 or FNEF8-bin_7.genome.CDS.2566.
- H2O + O2 + L-Lysine ⇌ NH3 + H2O2 + 2-Aminoadipate 6-semialdehyde in the cytosol_0. L-lysine:oxygen 6-oxidoreductase (deaminating) (EC 1.4.3.20), encoded by FNEF8-bin_7.genome.CDS.2282.
- ATP + D-Fructose ⇌ ADP + H+ + D-fructose-6-phosphate in the cytosol_0. ATP:D-fructose 6-phosphotransferase (EC 2.7.1.1, 2.7.1.4), encoded by FNEF8-bin_7.genome.CDS.2016.
- ADP + D-fructose-6-phosphate ⇌ AMP + 2 H+ + D-fructose-1,6-bisphosphate in the cytosol_0. ADP:D-fructose-6-phosphate 1-phosphotransferase (EC 2.7.1.146), encoded by FNEF8-bin_7.genome.CDS.3976 or FNEF8-bin_7.genome.CDS.2618 or FNEF8-bin_7.genome.CDS.2064.
- H+ + Octadecenoyl-ACP + 1-octadec-11-enoyl-sn-glycerol 3-phosphate → ACP + 1,2-dioctadec-11-enoyl-sn-glycerol 3-phosphate in the cytosol_0. 1-octadec-7-enoyl-sn-glycerol 3-phosphate O-acyltransferase (n-C18:1) (EC 2.3.1.51), encoded by FNEF8-bin_7.genome.CDS.2181 or FNEF8-bin_7.genome.CDS.2729 or FNEF8-bin_7.genome.CDS.3275 or FNEF8-bin_7.genome.CDS.2740.
- CTP + 1,2-dioctadec-11-enoyl-sn-glycerol 3-phosphate ⇌ PPi + H+ + CDP-1,2-dioctadec-11-enoylglycerol in the cytosol_0. CDP-diacylglycerol synthetase (n-C18:1) (EC 2.7.7.41), encoded by FNEF8-bin_7.genome.CDS.2640.
- Glycerol-3-phosphate + CDP-1,2-dioctadec-11-enoylglycerol ⇌ CMP + Phosphatidylglycerophosphate dioctadec-11-enoyl in the cytosol_0. Phosphatidylglycerol synthase (n-C18:1) (EC 2.7.8.5), encoded by FNEF8-bin_7.genome.CDS.3162 or FNEF8-bin_7.genome.CDS.2252 or FNEF8-bin_7.genome.CDS.3389.
- NADH + H+ + 11-methyl-trans-dodec-2-enoyl-ACP → NAD + 11-methyl-dodecanoyl-ACP in the cytosol_0. 11-methyl-trans-dodec-2-enoyl-ACP:NAD+ oxidoreductase (A-specific) (EC 1.3.1.0), encoded by FNEF8-bin_7.genome.CDS.3132.
- Malonyl-acyl-carrierprotein- + 11-methyl-dodecanoyl-ACP → CO2 + ACP + 13-methyl-3-oxo-tetra-decanoyl-ACP in the cytosol_0. 11-methyl-dodecanoyl-ACP:malonyl-[acyl-carrier-protein] C-acyltransferase (decarboxylating) (EC 2.3.1.0), encoded by FNEF8-bin_7.genome.CDS.3025.
- NADPH + H+ + 13-methyl-3-oxo-tetra-decanoyl-ACP ⇌ NADP + 13-methyl-3-hydroxy-tetra-decanoyl-ACP in the cytosol_0. 13-methyl-3-oxo-tetra-decanoyl-ACP:NADP+ oxidoreductase (EC 1.1.1.0), encoded by FNEF8-bin_7.genome.CDS.3131 or FNEF8-bin_7.genome.CDS.3064 or FNEF8-bin_7.genome.CDS.2611 or FNEF8-bin_7.genome.CDS.3980 or FNEF8-bin_7.genome.CDS.2691 or FNEF8-bin_7.genome.CDS.2454.
- ATP + Phycite ⇌ ADP + D-Erythritol 4-phosphate in the cytosol_0. ATP:erythritol 4-phosphotransferase (EC 2.7.1.27), encoded by FNEF8-bin_7.genome.CDS.2844 or FNEF8-bin_7.genome.CDS.2807.
- hexadecanoyl-acp + Malonyl-acyl-carrierprotein- → CO2 + ACP + 3-Oxooctodecanoyl-ACP in the cytosol_0. 3-Oxooctodecanoyl-ACP:malonyl-[acyl-carrier-protein] C-acyltransferase (decarboxylating) (EC 2.3.1.0), encoded by FNEF8-bin_7.genome.CDS.3025.
- NADPH + H+ + 3-Oxooctodecanoyl-ACP ⇌ NADP + 3-Hydroxyoctodecanoyl-ACP in the cytosol_0. 3-Hydroxyoctodecanoyl-ACP:NADP+ oxidoreductase (EC 1.1.1.0), encoded by FNEF8-bin_7.genome.CDS.3064 or FNEF8-bin_7.genome.CDS.2691 or FNEF8-bin_7.genome.CDS.2454 or FNEF8-bin_7.genome.CDS.2611 or FNEF8-bin_7.genome.CDS.3980 or FNEF8-bin_7.genome.CDS.3131.
- 24 UDP-N-acetylglucosamine + Isopentadecanoyllipoteichoic acid (n=24), linked, unsubstituted ⇌ 24 UDP + Isopentadecanoyllipoteichoic acid (n=24), linked, N-acetyl-D-glucosamine in the cytosol_0. isopentadecanoyl-lipoteichoic acid synthesis (n=24), linked, N-acetylglucosamine substituted (EC 2.7.8.-), encoded by FNEF8-bin_7.genome.CDS.3981 or FNEF8-bin_7.genome.CDS.2609 or FNEF8-bin_7.genome.CDS.2068.
- H2O + 5-Hydroxyisourate → CO2 + H+ + (R)-Allantoin in the cytosol_0. rxn04132, encoded by unknown gene.
- H2O + Se-Adenosylselenohomocysteine ⇌ Adenosine + Selenohomocysteine in the cytosol_0. Se-Adenosylselenohomocysteine hydrolase (EC 3.3.1.1), encoded by FNEF8-bin_7.genome.CDS.3791.
- NADH + H+ + 10-methyl-trans-dodec-2-enoyl-ACP → NAD + 10-methyl-dodecanoyl-ACP in the cytosol_0. 10-methyl-trans-dodec-2-enoyl-ACP:NAD+ oxidoreductase (A-specific) (EC 1.3.1.0), encoded by FNEF8-bin_7.genome.CDS.3132.
- Malonyl-acyl-carrierprotein- + 10-methyl-dodecanoyl-ACP → CO2 + ACP + 12-methyl-3-oxo-tetra-decanoyl-ACP in the cytosol_0. 10-methyl-dodecanoyl-ACP:malonyl-[acyl-carrier-protein] C-acyltransferase (decarboxylating) (EC 2.3.1.0), encoded by FNEF8-bin_7.genome.CDS.3025.
- NADPH + H+ + 12-methyl-3-oxo-tetra-decanoyl-ACP ⇌ NADP + 12-methyl-3-hydroxy-tetra-decanoyl-ACP in the cytosol_0. 12-methyl-3-oxo-tetra-decanoyl-ACP:NADP+ oxidoreductase (EC 1.1.1.0), encoded by FNEF8-bin_7.genome.CDS.3980 or FNEF8-bin_7.genome.CDS.2611 or FNEF8-bin_7.genome.CDS.2691 or FNEF8-bin_7.genome.CDS.2454 or FNEF8-bin_7.genome.CDS.3064 or FNEF8-bin_7.genome.CDS.3131.
- 24 UDP-N-acetylglucosamine + Isoheptadecanoyllipoteichoic acid (n=24), linked, unsubstituted ⇌ 24 UDP + Isoheptadecanoyllipoteichoic acid (n=24), linked, N-acetyl-D-glucosamine in the cytosol_0. isoheptadecanoyl-lipoteichoic acid synthesis (n=24), linked, N-acetylglucosamine substituted (EC 2.7.8.-), encoded by FNEF8-bin_7.genome.CDS.3981 or FNEF8-bin_7.genome.CDS.2609 or FNEF8-bin_7.genome.CDS.2068.
- ATP + CoA + fa1 → PPi + AMP + fa1coa in the cytosol_0. FACOAL140(ISO) (EC 6.2.1.3), encoded by FNEF8-bin_7.genome.CDS.3440 or FNEF8-bin_7.genome.CDS.3272 or FNEF8-bin_7.genome.CDS.2725.
- 2 H+ + Octadecanoyl-ACP + 1-octadecanoyl-sn-glycerol 3-phosphate → ACP + 1,2-dioctadecanoyl-sn-glycerol 3-phosphate in the cytosol_0. 1-octadecanoyl-sn-glycerol 3-phosphate O-acyltransferase (n-C18:0) (EC 2.3.1.51), encoded by FNEF8-bin_7.genome.CDS.2181 or FNEF8-bin_7.genome.CDS.2740 or FNEF8-bin_7.genome.CDS.3275 or FNEF8-bin_7.genome.CDS.2729.
- H+ + Hexadecenoyl-ACP + 1-hexadec-9-enoyl-sn-glycerol 3-phosphate → ACP + 1,2-dihexadec-9-enoyl-sn-glycerol 3-phosphate in the cytosol_0. 1-hexadec-7-enoyl-sn-glycerol 3-phosphate O-acyltransferase (n-C16:1) (EC 2.3.1.51), encoded by FNEF8-bin_7.genome.CDS.2181 or FNEF8-bin_7.genome.CDS.2729 or FNEF8-bin_7.genome.CDS.2740 or FNEF8-bin_7.genome.CDS.3275.
- CTP + 1,2-dihexadec-9-enoyl-sn-glycerol 3-phosphate ⇌ PPi + H+ + CDP-1,2-dihexadec-9-enoylglycerol in the cytosol_0. CDP-diacylglycerol synthetase (n-C16:1) (EC 2.7.7.41), encoded by FNEF8-bin_7.genome.CDS.2640.
- Glycerol-3-phosphate + CDP-1,2-dihexadec-9-enoylglycerol ⇌ CMP + Phosphatidylglycerophosphate dihexadec-9-enoyl in the cytosol_0. Phosphatidylglycerol synthase (n-C16:1) (EC 2.7.8.5), encoded by FNEF8-bin_7.genome.CDS.3389 or FNEF8-bin_7.genome.CDS.2252 or FNEF8-bin_7.genome.CDS.3162.
- NADH + H+ + 9-methyl-trans-dec-2-enoyl-ACP → NAD + 9-methyl-decanoyl-ACP in the cytosol_0. 9-methyl-trans-dec-2-enoyl-ACP:NAD+ oxidoreductase (A-specific) (EC 1.3.1.0), encoded by FNEF8-bin_7.genome.CDS.3132.
- Malonyl-acyl-carrierprotein- + 9-methyl-decanoyl-ACP → CO2 + ACP + 11-methyl-3-oxo-dodecanoyl-ACP in the cytosol_0. 9-methyl-decanoyl-ACP:malonyl-[acyl-carrier-protein] C-acyltransferase (decarboxylating) (EC 2.3.1.0), encoded by FNEF8-bin_7.genome.CDS.3025.
- NADPH + H+ + 11-methyl-3-oxo-dodecanoyl-ACP ⇌ NADP + 11-methyl-3-hydroxy-dodecanoyl-ACP in the cytosol_0. 11-methyl-3-oxo-dodecanoyl-ACP:NADP+ oxidoreductase (EC 1.1.1.0), encoded by FNEF8-bin_7.genome.CDS.3131 or FNEF8-bin_7.genome.CDS.3064 or FNEF8-bin_7.genome.CDS.2611 or FNEF8-bin_7.genome.CDS.3980 or FNEF8-bin_7.genome.CDS.2454 or FNEF8-bin_7.genome.CDS.2691.
- Isopentenyldiphosphate + pendp → PPi + H+ + all-trans-Hexaprenyl diphosphate in the cytosol_0. PPTT (EC 2.5.1.-, 2.5.1.33), encoded by FNEF8-bin_7.genome.CDS.3514 or FNEF8-bin_7.genome.CDS.3673.
- Isopentenyldiphosphate + all-trans-Hexaprenyl diphosphate → PPi + H+ + all-trans-Heptaprenyl diphosphate in the cytosol_0. trans-hexaprenyltranstransferase (EC 2.5.1.-, 2.5.1.30), encoded by FNEF8-bin_7.genome.CDS.3673 or FNEF8-bin_7.genome.CDS.3514.
- Isopentenyldiphosphate + all-trans-Heptaprenyl diphosphate → PPi + H+ + Farnesylfarnesylgeraniol in the cytosol_0. rxn12008 (EC 2.5.1.-), encoded by FNEF8-bin_7.genome.CDS.3673 or FNEF8-bin_7.genome.CDS.3514.
- Isopentenyldiphosphate + Farnesylfarnesylgeraniol → PPi + H+ + Solanesyl diphosphate in the cytosol_0. E octaprenyl diphosphate isopentenyl diphosphate octaprenyltranstransferase (EC 2.5.1.-, 2.5.1.84, 2.5.1.85), encoded by FNEF8-bin_7.genome.CDS.3514 or FNEF8-bin_7.genome.CDS.3673.
- NADH + H+ + 4-methyl-trans-pent-2-enoyl-ACP → NAD + 4-methyl-pentanoyl-ACP in the cytosol_0. 4-methyl-trans-pent-2-enoyl-ACP:NAD+ oxidoreductase (A-specific) (EC 1.3.1.0), encoded by FNEF8-bin_7.genome.CDS.3132.
- Malonyl-acyl-carrierprotein- + 4-methyl-pentanoyl-ACP → CO2 + ACP + 6-methyl-3-oxo-heptanoyl-ACP in the cytosol_0. 4-methyl-pentanoyl-ACP:malonyl-[acyl-carrier-protein] C-acyltransferase (decarboxylating) (EC 2.3.1.0), encoded by FNEF8-bin_7.genome.CDS.3025.
- NADPH + H+ + 6-methyl-3-oxo-heptanoyl-ACP ⇌ NADP + 6-methyl-3-hydroxy-heptanoyl-ACP in the cytosol_0. 6-methyl-3-oxo-heptanoyl-ACP:NADP+ oxidoreductase (EC 1.1.1.0), encoded by FNEF8-bin_7.genome.CDS.3064 or FNEF8-bin_7.genome.CDS.3980 or FNEF8-bin_7.genome.CDS.2611 or FNEF8-bin_7.genome.CDS.2454 or FNEF8-bin_7.genome.CDS.2691 or FNEF8-bin_7.genome.CDS.3131.
- NADH + H+ + 12-methyl-trans-tridec-2-enoyl-ACP → NAD + 12-methyl-tridecanoyl-ACP in the cytosol_0. 12-methyl-trans-tridec-2-enoyl-ACP:NAD+ oxidoreductase (A-specific) (EC 1.3.1.0), encoded by FNEF8-bin_7.genome.CDS.3132.
- Malonyl-acyl-carrierprotein- + 12-methyl-tridecanoyl-ACP → CO2 + ACP + 14-methyl-3-oxo-pentadecanoyl-ACP in the cytosol_0. 12-methyl-tridecanoyl-ACP:malonyl-[acyl-carrier-protein] C-acyltransferase (decarboxylating) (EC 2.3.1.0), encoded by FNEF8-bin_7.genome.CDS.3025.
- NADPH + H+ + 14-methyl-3-oxo-pentadecanoyl-ACP ⇌ NADP + 14-methyl-3-hydroxy-pentadecanoyl-ACP in the cytosol_0. 14-methyl-3-oxo-pentadecanoyl-ACP:NADP+ oxidoreductase (EC 1.1.1.0), encoded by FNEF8-bin_7.genome.CDS.3131 or FNEF8-bin_7.genome.CDS.3980 or FNEF8-bin_7.genome.CDS.2611 or FNEF8-bin_7.genome.CDS.2454 or FNEF8-bin_7.genome.CDS.2691 or FNEF8-bin_7.genome.CDS.3064.
- Protein serine ⇌ [Protein]-D-serine in the cytosol_0. [Protein]-L-serine epimerase (EC 5.1.1.16), encoded by FNEF8-bin_7.genome.CDS.2835.
- ATP + CoA + fa11 → PPi + AMP + fa11coa in the cytosol_0. FACOAL170(ISO) (EC 6.2.1.3), encoded by FNEF8-bin_7.genome.CDS.2725 or FNEF8-bin_7.genome.CDS.3272 or FNEF8-bin_7.genome.CDS.3440.
- ATP + DPG ⇌ ADP + Phosphate + H+ + cDPG in the cytosol_0. cyclic 2,3-diphosphoglycerate synthase (EC 4.6.1.-), encoded by FNEF8-bin_7.genome.CDS.2503.
- H+ + ABEE ⇌ CO2 + Aniline in the cytosol_0. 4-Aminobenzoate carboxy-lyase (EC 4.1.1.24), encoded by FNEF8-bin_7.genome.CDS.2173 or FNEF8-bin_7.genome.CDS.2752.
- H+ + Anthranilate ⇌ CO2 + Aniline in the cytosol_0. 2-Aminobenzoate carboxy-lyase (EC 4.1.1.24), encoded by FNEF8-bin_7.genome.CDS.2173 or FNEF8-bin_7.genome.CDS.2752.
- Acetyl-CoA + Chloramphenicol ⇌ CoA + Chloramphenicol 3-acetate in the cytosol_0. Acetyl-CoA:chloramphenicol O3-acetyltransferase (EC 2.3.1.28), encoded by FNEF8-bin_7.genome.CDS.2505.
- NADH + H+ + 14-methyl-trans-hexa-dec-2-enoyl-ACP → NAD + 14-methyl-hexa-decanoyl-ACP in the cytosol_0. 14-methyl-trans-hexa-dec-2-enoyl-ACP:NAD+ oxidoreductase (A-specific) (EC 1.3.1.0), encoded by FNEF8-bin_7.genome.CDS.3132.
- 24 UDP-N-acetylglucosamine + Stearoyllipoteichoic acid (n=24), linked, unsubstituted ⇌ 24 UDP + Stearoyllipoteichoic acid (n=24), linked, N-acetyl-D-glucosamine in the cytosol_0. stearoyl-lipoteichoic acid synthesis (n=24), linked, N-acetylglucosamine substituted (EC 2.7.8.-), encoded by FNEF8-bin_7.genome.CDS.3981 or FNEF8-bin_7.genome.CDS.2068 or FNEF8-bin_7.genome.CDS.2609.
- ATP + CoA + fa3 → PPi + AMP + fa3coa in the cytosol_0. FACOAL150(ISO) (EC 6.2.1.3), encoded by FNEF8-bin_7.genome.CDS.2725 or FNEF8-bin_7.genome.CDS.3440 or FNEF8-bin_7.genome.CDS.3272.
- NADP + CoA + GSH ⇌ NADPH + CoA-glutathione in the cytosol_0. CoA glutathione NADP oxidoreductase disulfide forming (EC 1.8.1.10), encoded by FNEF8-bin_7.genome.CDS.369.
- NAD + Dihydrolipoamide ⇌ NADH + H+ + Lipoamide in the cytosol_0. Dihydrolipoamide:NAD+ oxidoreductase (EC 1.8.1.4), encoded by FNEF8-bin_7.genome.CDS.3664.
- 24 UDP-N-acetylglucosamine + Isohexadecanoyllipoteichoic acid (n=24), linked, unsubstituted ⇌ 24 UDP + Isohexadecanoyllipoteichoic acid (n=24), linked, N-acetyl-D-glucosamine in the cytosol_0. isohexadecanoyl-lipoteichoic acid synthesis (n=24), linked, N-acetylglucosamine substituted (EC 2.7.8.-), encoded by FNEF8-bin_7.genome.CDS.2068 or FNEF8-bin_7.genome.CDS.2609 or FNEF8-bin_7.genome.CDS.3981.
- NADH + H+ + 4-methyl-trans-hex-2-enoyl-ACP → NAD + 4-methyl-hexanoyl-ACP in the cytosol_0. 4-methyl-trans-hex-2-enoyl-ACP:NAD+ oxidoreductase (A-specific) (EC 1.3.1.0), encoded by FNEF8-bin_7.genome.CDS.3132.
- Malonyl-acyl-carrierprotein- + 4-methyl-hexanoyl-ACP → CO2 + ACP + 6-methyl-3-oxo-octanoyl-ACP in the cytosol_0. 4-methyl-hexanoyl-ACP:malonyl-[acyl-carrier-protein] C-acyltransferase (decarboxylating) (EC 2.3.1.0), encoded by FNEF8-bin_7.genome.CDS.3025.
- NADPH + H+ + 6-methyl-3-oxo-octanoyl-ACP ⇌ NADP + 6-methyl-3-hydroxy-octanoyl-ACP in the cytosol_0. 6-methyl-3-oxo-octanoyl-ACP:NADP+ oxidoreductase (EC 1.1.1.0), encoded by FNEF8-bin_7.genome.CDS.3980 or FNEF8-bin_7.genome.CDS.2611 or FNEF8-bin_7.genome.CDS.2691 or FNEF8-bin_7.genome.CDS.2454 or FNEF8-bin_7.genome.CDS.3064 or FNEF8-bin_7.genome.CDS.3131.
- NADH + H+ + 8-methyl-trans-non-2-enoyl-ACP → NAD + 8-methyl-nonanoyl-ACP in the cytosol_0. 8-methyl-trans-non-2-enoyl-ACP:NAD+ oxidoreductase (A-specific) (EC 1.3.1.0), encoded by FNEF8-bin_7.genome.CDS.3132.
- Malonyl-acyl-carrierprotein- + 8-methyl-nonanoyl-ACP → CO2 + ACP + 10-methyl-3-oxo-undecanoyl-ACP in the cytosol_0. 8-methyl-nonanoyl-ACP:malonyl-[acyl-carrier-protein] C-acyltransferase (decarboxylating) (EC 2.3.1.0), encoded by FNEF8-bin_7.genome.CDS.3025.
- NADPH + H+ + 10-methyl-3-oxo-undecanoyl-ACP ⇌ NADP + 10-methyl-3-hydroxy-undecanoyl-ACP in the cytosol_0. 10-methyl-3-oxo-undecanoyl-ACP:NADP+ oxidoreductase (EC 1.1.1.0), encoded by FNEF8-bin_7.genome.CDS.2691 or FNEF8-bin_7.genome.CDS.2454 or FNEF8-bin_7.genome.CDS.3980 or FNEF8-bin_7.genome.CDS.2611 or FNEF8-bin_7.genome.CDS.3064 or FNEF8-bin_7.genome.CDS.3131.
- ATP + NH3 + Undecaprenyl-diphospho-N-acetylmuramoyl--N-acetylglucosamine-L-ala-D-glu-meso-2-6-diaminopimeloyl-D-ala-D-ala → ADP + Phosphate + H+ + Undecaprenyl-diphospho-N-acetylmuramoyl-(N-acetylglucosamine)-L-alanyl-D-glutaminyl-meso-2,6-diaminopimeloyl-D-alanyl-D-alanine in the cytosol_0. Undecaprenyl-diphospho-N-acetylmuramoyl-(N-acetylglucosamine)- (EC 6.3.1.2), encoded by FNEF8-bin_7.genome.CDS.2744 or FNEF8-bin_7.genome.CDS.2177.
- AMP + Triphosphate ⇌ ADP + PPi in the cytosol_0. adenylate kinase (Inorganic triphosphate), encoded by FNEF8-bin_7.genome.CDS.2530.
- H2O + 5-Hydroxyisourate → CO2 + H+ + Allantoin in the cytosol_0. rxn04133, encoded by unknown gene.
- S-Adenosyl-L-methionine + Phospholipid olefinic fatty acid ⇌ S-Adenosyl-homocysteine + H+ + Phospholipid methylene fatty acid in the cytosol_0. S Adenosyl L methionine unsaturated phospholipid methyltransferase methenylating (EC 2.1.1.16), encoded by FNEF8-bin_7.genome.CDS.3513 or FNEF8-bin_7.genome.CDS.3672.
- 24 UDP-N-acetylglucosamine + Myristoyllipoteichoic acid (n=24), linked, unsubstituted ⇌ 24 UDP + Myristoyllipoteichoic acid (n=24), linked, N-acetyl-D-glucosamine in the cytosol_0. myristoyl-lipoteichoic acid synthesis (n=24), linked, N-acetylglucosamine substituted (EC 2.7.8.-), encoded by FNEF8-bin_7.genome.CDS.2609 or FNEF8-bin_7.genome.CDS.2068 or FNEF8-bin_7.genome.CDS.3981.
- H2O + Cystathionine → NH3 + Pyruvate + Homocysteine in the cytosol_0. Cystathionine L-homocysteine-lyase (deaminating) (EC 4.4.1.8), encoded by FNEF8-bin_7.genome.CDS.3736 or FNEF8-bin_7.genome.CDS.3752.
- NADH + H+ + trans-Octodec-2-enoyl-ACP → NAD + Octodecanoyl-ACP in the cytosol_0. trans-Octodec-2-enoyl-ACP:NAD+ oxidoreductase (A-specific) (EC 1.3.1.0), encoded by FNEF8-bin_7.genome.CDS.3132.
- 24 UDP-N-acetylglucosamine + Isotetradecanoyllipoteichoic acid (n=24), linked, unsubstituted ⇌ 24 UDP + Isotetradecanoyllipoteichoic acid (n=24), linked, N-acetyl-D-glucosamine in the cytosol_0. isotetradecanoyl-lipoteichoic acid synthesis (n=24), linked, N-acetylglucosamine substituted (EC 2.7.8.-), encoded by FNEF8-bin_7.genome.CDS.2609 or FNEF8-bin_7.genome.CDS.2068 or FNEF8-bin_7.genome.CDS.3981.
- ATP + CoA + octadecenoate → PPi + AMP + Octadecenoyl-CoA in the cytosol_0. fatty-acid--CoA ligase (octadecenoate), encoded by FNEF8-bin_7.genome.CDS.3272 or FNEF8-bin_7.genome.CDS.3440 or FNEF8-bin_7.genome.CDS.2725.
- NADH + H+ + 5-methyl-trans-hex-2-enoyl-ACP → NAD + 5-methyl-hexanoyl-ACP in the cytosol_0. 5-methyl-trans-hex-2-enoyl-ACP:NAD+ oxidoreductase (A-specific) (EC 1.3.1.0), encoded by FNEF8-bin_7.genome.CDS.3132.
- Malonyl-acyl-carrierprotein- + 5-methyl-hexanoyl-ACP → CO2 + ACP + 7-methyl-3-oxo-octanoyl-ACP in the cytosol_0. 5-methyl-hexanoyl-ACP:malonyl-[acyl-carrier-protein] C-acyltransferase (decarboxylating) (EC 2.3.1.0), encoded by FNEF8-bin_7.genome.CDS.3025.
- NADPH + H+ + 7-methyl-3-oxo-octanoyl-ACP ⇌ NADP + 7-methyl-3-hydroxy-octanoyl-ACP in the cytosol_0. 7-methyl-3-oxo-octanoyl-ACP:NADP+ oxidoreductase (EC 1.1.1.0), encoded by FNEF8-bin_7.genome.CDS.3980 or FNEF8-bin_7.genome.CDS.2611 or FNEF8-bin_7.genome.CDS.2691 or FNEF8-bin_7.genome.CDS.2454 or FNEF8-bin_7.genome.CDS.3064 or FNEF8-bin_7.genome.CDS.3131.
- Palmitoyl-CoA + 1-hexadecanoyl-sn-glycerol 3-phosphate → CoA + 1,2-dihexadecanoyl-sn-glycerol 3-phosphate in the cytosol_0. palmitoyl-1-acylglycerol-3-phosphate O-acyltransferase (EC 2.3.1.51), encoded by FNEF8-bin_7.genome.CDS.2729 or FNEF8-bin_7.genome.CDS.2740 or FNEF8-bin_7.genome.CDS.3275 or FNEF8-bin_7.genome.CDS.2181.
- H2S2O3 + O-Acetyl-L-serine + trdrd → Acetate + H+ + Sulfite + L-Cysteine + trdox in the cytosol_0. O3 acetyl L serine thiosulfate 2 amino 2 carboxyethyltransferase reducing L cysteine forming (EC 2.5.1.47, 2.5.1.49), encoded by FNEF8-bin_7.genome.CDS.2624 or FNEF8-bin_7.genome.CDS.3534 or FNEF8-bin_7.genome.CDS.3333 or FNEF8-bin_7.genome.CDS.3870 or FNEF8-bin_7.genome.CDS.3764.
- H2O + trdox + Peptide-L-methionine ⇌ trdrd + Peptide-L-methionine (R)-S-oxide in the cytosol_0. peptide-methionine:thioredoxin-disulfide S-oxidoreductase (EC 1.8.4.12), encoded by FNEF8-bin_7.genome.CDS.2847 or FNEF8-bin_7.genome.CDS.2804 or FNEF8-bin_7.genome.CDS.3449.
- H2O2 + trdrd → 2 H2O + trdox in the cytosol_0. hydrogen peroxide reductase (thioredoxin) (EC 1.11.1.-), encoded by FNEF8-bin_7.genome.CDS.3974 or FNEF8-bin_7.genome.CDS.2874 or FNEF8-bin_7.genome.CDS.2399 or FNEF8-bin_7.genome.CDS.2620.
- NADH + H+ + Menaquinone 8 → NAD + Menaquinol 8 in the cytosol_0. NADH dehydrogenase (menaquinone-8 & 0 protons) (EC 1.6.5.3), encoded by FNEF8-bin_7.genome.CDS.3288 or FNEF8-bin_7.genome.CDS.2747.
- Fumarate + Menaquinol 8 ⇌ Succinate + Menaquinone 8 in the cytosol_0. fumarate reductase (EC 1.3.99.1), encoded by ((FNEF8-bin_7.genome.CDS.2270)) or ((FNEF8-bin_7.genome.CDS.2270) and (FNEF8-bin_7.genome.CDS.2271)).
- Fumarate + 2-Demethylmenaquinol 8 ⇌ Succinate + 2-Demethylmenaquinone 8 in the cytosol_0. fumarate reductase (EC 1.3.99.1), encoded by ((FNEF8-bin_7.genome.CDS.2270)) or ((FNEF8-bin_7.genome.CDS.2270) and (FNEF8-bin_7.genome.CDS.2271)).
- NADH + H+ + 2-Demethylmenaquinone 8 → NAD + 2-Demethylmenaquinol 8 in the cytosol_0. quinone reductase (EC 1.6.5.2, 1.6.5.3), encoded by FNEF8-bin_7.genome.CDS.2747 or FNEF8-bin_7.genome.CDS.3288.
- S-Dihydroorotate + Menaquinone 8 → Orotate + Menaquinol 8 in the cytosol_0. dihydroorotic acid (menaquinone-8) (EC 1.3.3.1), encoded by (FNEF8-bin_7.genome.CDS.2054) and (FNEF8-bin_7.genome.CDS.2055).
- L-Lactate + Menaquinone 8 → Pyruvate + Menaquinol 8 in the cytosol_0. L-Lactate dehydrogenase (menaquinone) (EC 1.1.2.3), encoded by FNEF8-bin_7.genome.CDS.2452.